Choline-phosphate cytidylyltransferase A (gene PCYT1A, UniProt P49585, HMDBP00755, locus 3q29); also called CCT A, CCT-alpha, CT A, CTP:phosphocholine cytidylyltransferase A, Phosphorylcholine transferase A (part 11 of 15)

Organism: Homo sapiens

Associated metabolites:
PC(DiMe(13,5)/5-iso PGF2VI); PC(DiMe(13,5)/6 keto-PGF1alpha); PC(DiMe(13,5)/DiMe(11,3)); PC(DiMe(13,5)/DiMe(11,5)); PC(DiMe(13,5)/DiMe(13,5)); PC(DiMe(13,5)/DiMe(9,3)); PC(DiMe(13,5)/DiMe(9,5)); PC(DiMe(13,5)/LTE4); PC(DiMe(13,5)/MonoMe(11,3)); PC(DiMe(13,5)/MonoMe(11,5)); PC(DiMe(13,5)/MonoMe(13,5)); PC(DiMe(13,5)/MonoMe(9,5)); PC(DiMe(13,5)/PGD1); PC(DiMe(13,5)/PGD2); PC(DiMe(13,5)/PGE1); PC(DiMe(13,5)/PGE2); PC(DiMe(13,5)/PGF1alpha); PC(DiMe(13,5)/PGF2alpha); PC(DiMe(13,5)/PGJ2); PC(DiMe(13,5)/TXB2); PC(DiMe(9,3)/18:1(12Z)-2OH(9,10)); PC(DiMe(9,3)/18:1(12Z)-O(9S,10R)); PC(DiMe(9,3)/18:1(9Z)-O(12,13)); PC(DiMe(9,3)/18:2(10E,12Z)+=O(9)); PC(DiMe(9,3)/18:2(9Z,11E)+=O(13)); PC(DiMe(9,3)/18:3(10,12,15)-OH(9)); PC(DiMe(9,3)/18:3(9,11,15)-OH(13)); PC(DiMe(9,3)/20:3(5Z,11Z,14Z)-O(8,9)); PC(DiMe(9,3)/20:3(5Z,8Z,11Z)-O(14R,15S)); PC(DiMe(9,3)/20:3(5Z,8Z,14Z)-O(11S,12R)); PC(DiMe(9,3)/20:3(6,8,11)-OH(5)); PC(DiMe(9,3)/20:3(8Z,11Z,14Z)-2OH(5,6)); PC(DiMe(9,3)/20:3(8Z,11Z,14Z)-O(5,6)); PC(DiMe(9,3)/20:4(5E,8Z,12Z,14Z)-OH(11R)); PC(DiMe(9,3)/20:4(5Z,7E,11Z,14Z)-OH(9)); PC(DiMe(9,3)/20:4(5Z,8Z,10E,14Z)-OH(12S)); PC(DiMe(9,3)/20:4(5Z,8Z,11Z,13E)+=O(15)); PC(DiMe(9,3)/20:4(5Z,8Z,11Z,13E)-OH(15S)); PC(DiMe(9,3)/20:4(5Z,8Z,11Z,14Z)-OH(16R)); PC(DiMe(9,3)/20:4(5Z,8Z,11Z,14Z)-OH(17)); PC(DiMe(9,3)/20:4(5Z,8Z,11Z,14Z)-OH(18R)); PC(DiMe(9,3)/20:4(5Z,8Z,11Z,14Z)-OH(19S)); PC(DiMe(9,3)/20:4(5Z,8Z,11Z,14Z)-OH(20)); PC(DiMe(9,3)/20:4(6E,8Z,11Z,13E)-2OH(5S,15S)); PC(DiMe(9,3)/20:4(6E,8Z,11Z,14Z)+=O(5)); PC(DiMe(9,3)/20:4(6E,8Z,11Z,14Z)-OH(5S)); PC(DiMe(9,3)/20:4(6Z,8E,10E,14Z)-2OH(5S,12R)); PC(DiMe(9,3)/20:4(7E,9E,11Z,13E)-3OH(5S,6R,15S)); PC(DiMe(9,3)/20:4(8Z,11Z,14Z,17Z)-2OH(5S,6R)); PC(DiMe(9,3)/20:5(5Z,8Z,10E,14Z,17Z)-OH(12)); PC(DiMe(9,3)/20:5(5Z,8Z,11Z,14Z,16E)-OH(18)); PC(DiMe(9,3)/20:5(5Z,8Z,11Z,14Z,16E)-OH(18R)); PC(DiMe(9,3)/20:5(6E,8Z,11Z,14Z,17Z)-OH(5)); PC(DiMe(9,3)/20:5(7Z,9Z,11E,13E,17Z)-3OH(5,6,15)); PC(DiMe(9,3)/22:5(4Z,7Z,10Z,13Z,19Z)-O(16,17)); PC(DiMe(9,3)/22:6(4Z,7Z,10Z,12E,16Z,19Z)-OH(14)); PC(DiMe(9,3)/22:6(4Z,7Z,10Z,13E,15E,19Z)-OH(17)); PC(DiMe(9,3)/22:6(4Z,7Z,11E,13Z,15E,19Z)-2OH(10S,17)); PC(DiMe(9,3)/22:6(4Z,8Z,10Z,13Z,16Z,19Z)-OH(7)); PC(DiMe(9,3)/22:6(5Z,7Z,10Z,13Z,16Z,19Z)-OH(4)); PC(DiMe(9,3)/22:6(5Z,8E,10Z,13Z,15E,19Z)-2OH(7S, 17S)); PC(DiMe(9,3)/5-iso PGF2VI); PC(DiMe(9,3)/6 keto-PGF1alpha); PC(DiMe(9,3)/DiMe(11,3)); PC(DiMe(9,3)/DiMe(11,5)); PC(DiMe(9,3)/DiMe(13,5)); PC(DiMe(9,3)/DiMe(9,3)); PC(DiMe(9,3)/DiMe(9,5)); PC(DiMe(9,3)/LTE4); PC(DiMe(9,3)/MonoMe(11,3)); PC(DiMe(9,3)/MonoMe(11,5)); PC(DiMe(9,3)/MonoMe(13,5)); PC(DiMe(9,3)/MonoMe(9,5)); PC(DiMe(9,3)/PGD1); PC(DiMe(9,3)/PGD2); PC(DiMe(9,3)/PGE1); PC(DiMe(9,3)/PGE2); PC(DiMe(9,3)/PGF1alpha); PC(DiMe(9,3)/PGF2alpha); PC(DiMe(9,3)/PGJ2); PC(DiMe(9,3)/TXB2); PC(DiMe(9,5)/18:1(12Z)-2OH(9,10)); PC(DiMe(9,5)/18:1(12Z)-O(9S,10R)); PC(DiMe(9,5)/18:1(9Z)-O(12,13)); PC(DiMe(9,5)/18:2(10E,12Z)+=O(9)); PC(DiMe(9,5)/18:2(9Z,11E)+=O(13)); PC(DiMe(9,5)/18:3(10,12,15)-OH(9)); PC(DiMe(9,5)/18:3(9,11,15)-OH(13)); PC(DiMe(9,5)/20:3(5Z,11Z,14Z)-O(8,9)); PC(DiMe(9,5)/20:3(5Z,8Z,11Z)-O(14R,15S)); PC(DiMe(9,5)/20:3(5Z,8Z,14Z)-O(11S,12R)); PC(DiMe(9,5)/20:3(6,8,11)-OH(5)); PC(DiMe(9,5)/20:3(8Z,11Z,14Z)-2OH(5,6)); PC(DiMe(9,5)/20:3(8Z,11Z,14Z)-O(5,6)); PC(DiMe(9,5)/20:4(5E,8Z,12Z,14Z)-OH(11R)); PC(DiMe(9,5)/20:4(5Z,7E,11Z,14Z)-OH(9)); PC(DiMe(9,5)/20:4(5Z,8Z,10E,14Z)-OH(12S)); PC(DiMe(9,5)/20:4(5Z,8Z,11Z,13E)+=O(15)); PC(DiMe(9,5)/20:4(5Z,8Z,11Z,13E)-OH(15S)); PC(DiMe(9,5)/20:4(5Z,8Z,11Z,14Z)-OH(16R)); PC(DiMe(9,5)/20:4(5Z,8Z,11Z,14Z)-OH(17)); PC(DiMe(9,5)/20:4(5Z,8Z,11Z,14Z)-OH(18R)); PC(DiMe(9,5)/20:4(5Z,8Z,11Z,14Z)-OH(19S)); PC(DiMe(9,5)/20:4(5Z,8Z,11Z,14Z)-OH(20)); PC(DiMe(9,5)/20:4(6E,8Z,11Z,13E)-2OH(5S,15S)); PC(DiMe(9,5)/20:4(6E,8Z,11Z,14Z)+=O(5)); PC(DiMe(9,5)/20:4(6E,8Z,11Z,14Z)-OH(5S)); PC(DiMe(9,5)/20:4(6Z,8E,10E,14Z)-2OH(5S,12R)); PC(DiMe(9,5)/20:4(7E,9E,11Z,13E)-3OH(5S,6R,15S)); PC(DiMe(9,5)/20:4(8Z,11Z,14Z,17Z)-2OH(5S,6R)); PC(DiMe(9,5)/20:5(5Z,8Z,10E,14Z,17Z)-OH(12)); PC(DiMe(9,5)/20:5(5Z,8Z,11Z,14Z,16E)-OH(18)); PC(DiMe(9,5)/20:5(5Z,8Z,11Z,14Z,16E)-OH(18R)); PC(DiMe(9,5)/20:5(6E,8Z,11Z,14Z,17Z)-OH(5)); PC(DiMe(9,5)/20:5(7Z,9Z,11E,13E,17Z)-3OH(5,6,15)); PC(DiMe(9,5)/22:5(4Z,7Z,10Z,13Z,19Z)-O(16,17)); PC(DiMe(9,5)/22:6(4Z,7Z,10Z,12E,16Z,19Z)-OH(14)); PC(DiMe(9,5)/22:6(4Z,7Z,10Z,13E,15E,19Z)-OH(17)); PC(DiMe(9,5)/22:6(4Z,7Z,11E,13Z,15E,19Z)-2OH(10S,17)); PC(DiMe(9,5)/22:6(4Z,8Z,10Z,13Z,16Z,19Z)-OH(7)); PC(DiMe(9,5)/22:6(5Z,7Z,10Z,13Z,16Z,19Z)-OH(4)); PC(DiMe(9,5)/22:6(5Z,8E,10Z,13Z,15E,19Z)-2OH(7S, 17S)); PC(DiMe(9,5)/5-iso PGF2VI); PC(DiMe(9,5)/6 keto-PGF1alpha); PC(DiMe(9,5)/DiMe(11,3)); PC(DiMe(9,5)/DiMe(11,5)); PC(DiMe(9,5)/DiMe(13,5)); PC(DiMe(9,5)/DiMe(9,3)); PC(DiMe(9,5)/DiMe(9,5)); PC(DiMe(9,5)/LTE4); PC(DiMe(9,5)/MonoMe(11,3)); PC(DiMe(9,5)/MonoMe(11,5)); PC(DiMe(9,5)/MonoMe(13,5)); PC(DiMe(9,5)/MonoMe(9,5)); PC(DiMe(9,5)/PGD1); PC(DiMe(9,5)/PGD2); PC(DiMe(9,5)/PGE1); PC(DiMe(9,5)/PGE2); PC(DiMe(9,5)/PGF1alpha); PC(DiMe(9,5)/PGF2alpha); PC(DiMe(9,5)/PGJ2); PC(DiMe(9,5)/TXB2); PC(LTE4/14:0); PC(LTE4/14:1(9Z)); PC(LTE4/15:0); PC(LTE4/16:0); PC(LTE4/16:1(9Z)); PC(LTE4/17:0); PC(LTE4/18:0); PC(LTE4/18:1(11Z)); PC(LTE4/18:1(9Z)); PC(LTE4/18:2(9Z,12Z)); PC(LTE4/18:3(6Z,9Z,12Z)); PC(LTE4/18:3(9Z,12Z,15Z)); PC(LTE4/18:4(6Z,9Z,12Z,15Z)); PC(LTE4/20:0); PC(LTE4/20:1(11Z)); PC(LTE4/20:2(11Z,14Z)); PC(LTE4/20:3(5Z,8Z,11Z)); PC(LTE4/20:3(8Z,11Z,14Z)); PC(LTE4/20:4(5Z,8Z,11Z,14Z)); PC(LTE4/20:4(8Z,11Z,14Z,17Z)); PC(LTE4/20:5(5Z,8Z,11Z,14Z,17Z)); PC(LTE4/22:0); PC(LTE4/22:1(13Z)); PC(LTE4/22:2(13Z,16Z)); PC(LTE4/22:3(10Z,13Z,16Z)); PC(LTE4/22:4(7Z,10Z,13Z,16Z)); PC(LTE4/22:5(4Z,7Z,10Z,13Z,16Z)); PC(LTE4/22:5(7Z,10Z,13Z,16Z,19Z)); PC(LTE4/22:6(4Z,7Z,10Z,13Z,16Z,19Z)); PC(LTE4/24:0); PC(LTE4/24:1(15Z)); PC(LTE4/2:0); PC(LTE4/DiMe(11,3)); PC(LTE4/DiMe(11,5)); PC(LTE4/DiMe(13,5)); PC(LTE4/DiMe(9,3)); PC(LTE4/DiMe(9,5)); PC(LTE4/P-16:0); PC(LTE4/P-18:0); PC(LTE4/P-18:1(11Z)); PC(LTE4/P-18:1(9Z)); PC(MonoMe(11,3)/DiMe(11,3)); PC(MonoMe(11,3)/DiMe(11,5)); PC(MonoMe(11,3)/DiMe(13,5)); PC(MonoMe(11,3)/DiMe(9,3)); PC(MonoMe(11,3)/DiMe(9,5)); PC(MonoMe(11,3)/MonoMe(11,3)); PC(MonoMe(11,3)/MonoMe(11,5)); PC(MonoMe(11,3)/MonoMe(13,5)); PC(MonoMe(11,3)/MonoMe(9,5)); PC(MonoMe(11,5)/DiMe(11,3)); PC(MonoMe(11,5)/DiMe(11,5)); PC(MonoMe(11,5)/DiMe(13,5)); PC(MonoMe(11,5)/DiMe(9,3)); PC(MonoMe(11,5)/DiMe(9,5)); PC(MonoMe(11,5)/MonoMe(11,3)); PC(MonoMe(11,5)/MonoMe(11,5)); PC(MonoMe(11,5)/MonoMe(13,5)); PC(MonoMe(11,5)/MonoMe(9,5)); PC(MonoMe(13,5)/DiMe(11,3)); PC(MonoMe(13,5)/DiMe(11,5)); PC(MonoMe(13,5)/DiMe(13,5)); PC(MonoMe(13,5)/DiMe(9,3)); PC(MonoMe(13,5)/DiMe(9,5)); PC(MonoMe(13,5)/MonoMe(11,3)); PC(MonoMe(13,5)/MonoMe(11,5)); PC(MonoMe(13,5)/MonoMe(13,5)); PC(MonoMe(13,5)/MonoMe(9,5)); PC(MonoMe(9,5)/DiMe(11,3)); PC(MonoMe(9,5)/DiMe(11,5)); PC(MonoMe(9,5)/DiMe(13,5)); PC(MonoMe(9,5)/DiMe(9,3)); PC(MonoMe(9,5)/DiMe(9,5)); PC(MonoMe(9,5)/MonoMe(11,3)); PC(MonoMe(9,5)/MonoMe(11,5)); PC(MonoMe(9,5)/MonoMe(13,5)); PC(MonoMe(9,5)/MonoMe(9,5)); PC(O-14:0/16:0); PC(O-14:0/16:1(9Z)); PC(O-16:0/14:1(9Z)); PC(O-16:0/16:1(9Z)); PC(O-16:0/18:0); PC(O-16:0/20:0); PC(O-16:0/20:3(8Z,11Z,14Z)); PC(O-16:0/20:4(8Z,11Z,14Z,17Z)); PC(O-16:0/20:5(5Z,8Z,11Z,14Z,17Z)); PC(O-16:0/22:0); PC(O-16:0/22:6(4Z,7Z,10Z,13Z,16Z,19Z)); PC(O-16:1(9Z)/14:1(9Z)); PC(O-16:1(9Z)/16:1(9Z)); PC(O-16:1(9Z)/18:0); PC(O-16:1(9Z)/18:2(9Z,12Z)); PC(O-16:1(9Z)/20:0); PC(O-16:1(9Z)/20:4(8Z,11Z,14Z,17Z)); PC(O-16:1(9Z)/22:0); PC(O-18:0/18:0); PC(O-18:0/18:2(9Z,12Z)); PC(O-18:0/20:0); PC(O-18:0/20:4(8Z,11Z,14Z,17Z)); PC(O-18:0/22:0); PC(O-18:0/22:6(4Z,7Z,10Z,13Z,16Z,19Z)); PC(O-18:0/24:0); PC(O-18:1(11Z)/16:0); PC(O-18:1(11Z)/18:2(9Z,12Z)); PC(O-18:1(9Z)/16:0); PC(O-18:1(9Z)/18:0); PC(O-18:1(9Z)/18:1(11Z)); PC(O-18:1(9Z)/18:2(9Z,12Z)); PC(O-18:1(9Z)/20:0); PC(O-18:1(9Z)/20:1(11Z)); PC(O-18:1(9Z)/20:4(8Z,11Z,14Z,17Z)); PC(O-18:1(9Z)/22:0); PC(O-18:1(9Z)/24:0); PC(O-18:2(9Z,12Z)/18:2(9Z,12Z)); PC(O-18:2(9Z,12Z)/20:0); PC(O-18:2(9Z,12Z)/22:0); PC(O-18:2(9Z,12Z)/24:0); PC(O-20:0/18:3(6Z,9Z,12Z)); PC(O-20:0/18:3(9Z,12Z,15Z)); PC(O-20:0/20:0); PC(O-20:0/20:4(8Z,11Z,14Z,17Z)); PC(O-20:0/22:0); PC(O-20:1(11Z)/20:4(8Z,11Z,14Z,17Z)); PC(O-22:0/18:3(6Z,9Z,12Z)); PC(O-22:0/18:3(9Z,12Z,15Z)); PC(O-22:0/20:1(11Z)); PC(O-22:0/20:4(8Z,11Z,14Z,17Z)); PC(O-22:0/22:3(10Z,13Z,16Z)); PC(O-22:0/22:6(4Z,7Z,10Z,13Z,16Z,19Z)); PC(O-22:1(13Z)/20:4(8Z,11Z,14Z,17Z)); PC(O-22:1(13Z)/22:2(13Z,16Z)); PC(O-22:1(13Z)/22:3(10Z,13Z,16Z)); PC(O-22:2(13Z,16Z)/20:2(11Z,14Z)); PC(O-22:2(13Z,16Z)/22:2(13Z,16Z)); PC(O-22:2(13Z,16Z)/22:3(10Z,13Z,16Z)); PC(O-22:3(10Z,13Z,16Z)/22:3(10Z,13Z,16Z)); PC(O-24:0/18:3(6Z,9Z,12Z)); PC(O-24:0/18:3(9Z,12Z,15Z)); PC(O-24:0/20:4(8Z,11Z,14Z,17Z)); PC(P-16:0/18:1(12Z)-2OH(9,10)); PC(P-16:0/18:1(12Z)-O(9S,10R)); PC(P-16:0/18:1(9Z)-O(12,13)); PC(P-16:0/18:2(10E,12Z)+=O(9)); PC(P-16:0/18:2(9Z,11E)+=O(13)); PC(P-16:0/18:3(10,12,15)-OH(9)); PC(P-16:0/18:3(9,11,15)-OH(13)); PC(P-16:0/20:3(5Z,11Z,14Z)-O(8,9)); PC(P-16:0/20:3(5Z,8Z,11Z)-O(14R,15S)); PC(P-16:0/20:3(5Z,8Z,14Z)-O(11S,12R)); PC(P-16:0/20:3(6,8,11)-OH(5)); PC(P-16:0/20:3(8Z,11Z,14Z)-2OH(5,6)); PC(P-16:0/20:3(8Z,11Z,14Z)-O(5,6)); PC(P-16:0/20:4(5E,8Z,12Z,14Z)-OH(11R)); PC(P-16:0/20:4(5Z,7E,11Z,14Z)-OH(9)); PC(P-16:0/20:4(5Z,8Z,10E,14Z)-OH(12S)); PC(P-16:0/20:4(5Z,8Z,11Z,13E)+=O(15)); PC(P-16:0/20:4(5Z,8Z,11Z,13E)-OH(15S)); PC(P-16:0/20:4(5Z,8Z,11Z,14Z)-OH(16R)); PC(P-16:0/20:4(5Z,8Z,11Z,14Z)-OH(17)); PC(P-16:0/20:4(5Z,8Z,11Z,14Z)-OH(18R)); PC(P-16:0/20:4(5Z,8Z,11Z,14Z)-OH(19S)); PC(P-16:0/20:4(5Z,8Z,11Z,14Z)-OH(20)); PC(P-16:0/20:4(6E,8Z,11Z,13E)-2OH(5S,15S)); PC(P-16:0/20:4(6E,8Z,11Z,14Z)+=O(5)); PC(P-16:0/20:4(6E,8Z,11Z,14Z)-OH(5S)); PC(P-16:0/20:4(6Z,8E,10E,14Z)-2OH(5S,12R)); PC(P-16:0/20:4(7E,9E,11Z,13E)-3OH(5S,6R,15S)); PC(P-16:0/20:4(8Z,11Z,14Z,17Z)-2OH(5S,6R)); PC(P-16:0/20:5(5Z,8Z,10E,14Z,17Z)-OH(12)); PC(P-16:0/20:5(5Z,8Z,11Z,14Z,16E)-OH(18)); PC(P-16:0/20:5(5Z,8Z,11Z,14Z,16E)-OH(18R)); PC(P-16:0/20:5(6E,8Z,11Z,14Z,17Z)-OH(5)); PC(P-16:0/20:5(7Z,9Z,11E,13E,17Z)-3OH(5,6,15)); PC(P-16:0/22:5(4Z,7Z,10Z,13Z,19Z)-O(16,17)); PC(P-16:0/22:6(4Z,7Z,10Z,12E,16Z,19Z)-OH(14)); PC(P-16:0/22:6(4Z,7Z,10Z,13E,15E,19Z)-OH(17)); PC(P-16:0/22:6(4Z,7Z,11E,13Z,15E,19Z)-2OH(10S,17)); PC(P-16:0/22:6(4Z,8Z,10Z,13Z,16Z,19Z)-OH(7)); PC(P-16:0/22:6(5Z,7Z,10Z,13Z,16Z,19Z)-OH(4)); PC(P-16:0/22:6(5Z,8E,10Z,13Z,15E,19Z)-2OH(7S, 17S)); PC(P-16:0/5-iso PGF2VI); PC(P-16:0/6 keto-PGF1alpha); PC(P-16:0/LTE4); PC(P-16:0/P-16:0); PC(P-16:0/P-18:1(11Z)); PC(P-16:0/P-18:1(9Z)); PC(P-16:0/PGD1); PC(P-16:0/PGD2); PC(P-16:0/PGE1); PC(P-16:0/PGE2); PC(P-16:0/PGF1alpha); PC(P-16:0/PGF2alpha); PC(P-16:0/PGJ2); PC(P-16:0/TXB2); PC(P-18:0/18:1(12Z)-2OH(9,10)); PC(P-18:0/18:1(12Z)-O(9S,10R)); PC(P-18:0/18:1(9Z)-O(12,13)); PC(P-18:0/18:2(10E,12Z)+=O(9)); PC(P-18:0/18:2(9Z,11E)+=O(13)); PC(P-18:0/18:3(10,12,15)-OH(9)); PC(P-18:0/18:3(9,11,15)-OH(13)); PC(P-18:0/20:3(5Z,11Z,14Z)-O(8,9)); PC(P-18:0/20:3(5Z,8Z,11Z)-O(14R,15S)); PC(P-18:0/20:3(5Z,8Z,14Z)-O(11S,12R)); PC(P-18:0/20:3(6,8,11)-OH(5)); PC(P-18:0/20:3(8Z,11Z,14Z)-2OH(5,6)); PC(P-18:0/20:3(8Z,11Z,14Z)-O(5,6)); PC(P-18:0/20:4(5E,8Z,12Z,14Z)-OH(11R)); PC(P-18:0/20:4(5Z,7E,11Z,14Z)-OH(9)); PC(P-18:0/20:4(5Z,8Z,10E,14Z)-OH(12S)); PC(P-18:0/20:4(5Z,8Z,11Z,13E)+=O(15)); PC(P-18:0/20:4(5Z,8Z,11Z,13E)-OH(15S)); PC(P-18:0/20:4(5Z,8Z,11Z,14Z)-OH(16R)); PC(P-18:0/20:4(5Z,8Z,11Z,14Z)-OH(17)); PC(P-18:0/20:4(5Z,8Z,11Z,14Z)-OH(18R)); PC(P-18:0/20:4(5Z,8Z,11Z,14Z)-OH(19S)); PC(P-18:0/20:4(5Z,8Z,11Z,14Z)-OH(20)); PC(P-18:0/20:4(6E,8Z,11Z,13E)-2OH(5S,15S)); PC(P-18:0/20:4(6E,8Z,11Z,14Z)+=O(5)); PC(P-18:0/20:4(6E,8Z,11Z,14Z)-OH(5S)); PC(P-18:0/20:4(6Z,8E,10E,14Z)-2OH(5S,12R)); PC(P-18:0/20:4(7E,9E,11Z,13E)-3OH(5S,6R,15S)); PC(P-18:0/20:4(8Z,11Z,14Z,17Z)-2OH(5S,6R)); PC(P-18:0/20:5(5Z,8Z,10E,14Z,17Z)-OH(12)); PC(P-18:0/20:5(5Z,8Z,11Z,14Z,16E)-OH(18)); PC(P-18:0/20:5(5Z,8Z,11Z,14Z,16E)-OH(18R)); PC(P-18:0/20:5(6E,8Z,11Z,14Z,17Z)-OH(5)); PC(P-18:0/20:5(7Z,9Z,11E,13E,17Z)-3OH(5,6,15)); PC(P-18:0/22:5(4Z,7Z,10Z,13Z,19Z)-O(16,17)); PC(P-18:0/22:6(4Z,7Z,10Z,12E,16Z,19Z)-OH(14)); PC(P-18:0/22:6(4Z,7Z,10Z,13E,15E,19Z)-OH(17)); PC(P-18:0/22:6(4Z,7Z,11E,13Z,15E,19Z)-2OH(10S,17)); PC(P-18:0/22:6(4Z,8Z,10Z,13Z,16Z,19Z)-OH(7)); PC(P-18:0/22:6(5Z,7Z,10Z,13Z,16Z,19Z)-OH(4)); PC(P-18:0/22:6(5Z,8E,10Z,13Z,15E,19Z)-2OH(7S, 17S)); PC(P-18:0/5-iso PGF2VI); PC(P-18:0/6 keto-PGF1alpha); PC(P-18:0/LTE4); PC(P-18:0/P-18:1(11Z)); PC(P-18:0/P-18:1(9Z)); PC(P-18:0/PGD1); PC(P-18:0/PGD2); PC(P-18:0/PGE1); PC(P-18:0/PGE2); PC(P-18:0/PGF1alpha); PC(P-18:0/PGF2alpha); PC(P-18:0/PGJ2); PC(P-18:0/TXB2); PC(P-18:1(11Z)/18:1(12Z)-2OH(9,10)); PC(P-18:1(11Z)/18:1(12Z)-O(9S,10R)); PC(P-18:1(11Z)/18:1(9Z)-O(12,13)); PC(P-18:1(11Z)/18:2(10E,12Z)+=O(9)); PC(P-18:1(11Z)/18:2(9Z,11E)+=O(13)); PC(P-18:1(11Z)/18:3(10,12,15)-OH(9)); PC(P-18:1(11Z)/18:3(9,11,15)-OH(13)); PC(P-18:1(11Z)/20:3(5Z,11Z,14Z)-O(8,9)); PC(P-18:1(11Z)/20:3(5Z,8Z,11Z)-O(14R,15S)); PC(P-18:1(11Z)/20:3(5Z,8Z,14Z)-O(11S,12R)); PC(P-18:1(11Z)/20:3(6,8,11)-OH(5)); PC(P-18:1(11Z)/20:3(8Z,11Z,14Z)-2OH(5,6)); PC(P-18:1(11Z)/20:3(8Z,11Z,14Z)-O(5,6)); PC(P-18:1(11Z)/20:4(5E,8Z,12Z,14Z)-OH(11R)); PC(P-18:1(11Z)/20:4(5Z,7E,11Z,14Z)-OH(9)); PC(P-18:1(11Z)/20:4(5Z,8Z,10E,14Z)-OH(12S)); PC(P-18:1(11Z)/20:4(5Z,8Z,11Z,13E)+=O(15)); PC(P-18:1(11Z)/20:4(5Z,8Z,11Z,13E)-OH(15S)); PC(P-18:1(11Z)/20:4(5Z,8Z,11Z,14Z)-OH(16R)); PC(P-18:1(11Z)/20:4(5Z,8Z,11Z,14Z)-OH(17)); PC(P-18:1(11Z)/20:4(5Z,8Z,11Z,14Z)-OH(18R)); PC(P-18:1(11Z)/20:4(5Z,8Z,11Z,14Z)-OH(19S)); PC(P-18:1(11Z)/20:4(5Z,8Z,11Z,14Z)-OH(20)); PC(P-18:1(11Z)/20:4(6E,8Z,11Z,13E)-2OH(5S,15S)); PC(P-18:1(11Z)/20:4(6E,8Z,11Z,14Z)+=O(5)); PC(P-18:1(11Z)/20:4(6E,8Z,11Z,14Z)-OH(5S)); PC(P-18:1(11Z)/20:4(6Z,8E,10E,14Z)-2OH(5S,12R)); PC(P-18:1(11Z)/20:4(7E,9E,11Z,13E)-3OH(5S,6R,15S)); PC(P-18:1(11Z)/20:4(8Z,11Z,14Z,17Z)-2OH(5S,6R)); PC(P-18:1(11Z)/20:5(5Z,8Z,10E,14Z,17Z)-OH(12)); PC(P-18:1(11Z)/20:5(5Z,8Z,11Z,14Z,16E)-OH(18)); PC(P-18:1(11Z)/20:5(5Z,8Z,11Z,14Z,16E)-OH(18R)); PC(P-18:1(11Z)/20:5(6E,8Z,11Z,14Z,17Z)-OH(5)); PC(P-18:1(11Z)/20:5(7Z,9Z,11E,13E,17Z)-3OH(5,6,15)); PC(P-18:1(11Z)/22:5(4Z,7Z,10Z,13Z,19Z)-O(16,17)); PC(P-18:1(11Z)/22:6(4Z,7Z,10Z,12E,16Z,19Z)-OH(14)); PC(P-18:1(11Z)/22:6(4Z,7Z,10Z,13E,15E,19Z)-OH(17)); PC(P-18:1(11Z)/22:6(4Z,7Z,11E,13Z,15E,19Z)-2OH(10S,17)); PC(P-18:1(11Z)/22:6(4Z,8Z,10Z,13Z,16Z,19Z)-OH(7)); PC(P-18:1(11Z)/22:6(5Z,7Z,10Z,13Z,16Z,19Z)-OH(4)); PC(P-18:1(11Z)/22:6(5Z,8E,10Z,13Z,15E,19Z)-2OH(7S, 17S)); PC(P-18:1(11Z)/5-iso PGF2VI); PC(P-18:1(11Z)/6 keto-PGF1alpha); PC(P-18:1(11Z)/LTE4); PC(P-18:1(11Z)/P-16:0); PC(P-18:1(11Z)/P-18:0); PC(P-18:1(11Z)/P-18:1(11Z)); PC(P-18:1(11Z)/P-18:1(9Z)); PC(P-18:1(11Z)/PGD1); PC(P-18:1(11Z)/PGD2); PC(P-18:1(11Z)/PGE1); PC(P-18:1(11Z)/PGE2); PC(P-18:1(11Z)/PGF1alpha); PC(P-18:1(11Z)/PGF2alpha); PC(P-18:1(11Z)/PGJ2); PC(P-18:1(11Z)/TXB2); PC(P-18:1(9Z)/18:1(12Z)-2OH(9,10)); PC(P-18:1(9Z)/18:1(12Z)-O(9S,10R)); PC(P-18:1(9Z)/18:1(9Z)-O(12,13)); PC(P-18:1(9Z)/18:2(10E,12Z)+=O(9)); PC(P-18:1(9Z)/18:2(9Z,11E)+=O(13)); PC(P-18:1(9Z)/18:3(10,12,15)-OH(9)); PC(P-18:1(9Z)/18:3(9,11,15)-OH(13)); PC(P-18:1(9Z)/20:3(5Z,11Z,14Z)-O(8,9)); PC(P-18:1(9Z)/20:3(5Z,8Z,11Z)-O(14R,15S)); PC(P-18:1(9Z)/20:3(5Z,8Z,14Z)-O(11S,12R)); PC(P-18:1(9Z)/20:3(6,8,11)-OH(5)); PC(P-18:1(9Z)/20:3(8Z,11Z,14Z)-2OH(5,6)); PC(P-18:1(9Z)/20:3(8Z,11Z,14Z)-O(5,6)); PC(P-18:1(9Z)/20:4(5E,8Z,12Z,14Z)-OH(11R)); PC(P-18:1(9Z)/20:4(5Z,7E,11Z,14Z)-OH(9)); PC(P-18:1(9Z)/20:4(5Z,8Z,10E,14Z)-OH(12S)); PC(P-18:1(9Z)/20:4(5Z,8Z,11Z,13E)+=O(15)); PC(P-18:1(9Z)/20:4(5Z,8Z,11Z,13E)-OH(15S)); PC(P-18:1(9Z)/20:4(5Z,8Z,11Z,14Z)-OH(16R)); PC(P-18:1(9Z)/20:4(5Z,8Z,11Z,14Z)-OH(17)); PC(P-18:1(9Z)/20:4(5Z,8Z,11Z,14Z)-OH(18R)); PC(P-18:1(9Z)/20:4(5Z,8Z,11Z,14Z)-OH(19S)); PC(P-18:1(9Z)/20:4(5Z,8Z,11Z,14Z)-OH(20)); PC(P-18:1(9Z)/20:4(6E,8Z,11Z,13E)-2OH(5S,15S)); PC(P-18:1(9Z)/20:4(6E,8Z,11Z,14Z)+=O(5)); PC(P-18:1(9Z)/20:4(6E,8Z,11Z,14Z)-OH(5S)); PC(P-18:1(9Z)/20:4(6Z,8E,10E,14Z)-2OH(5S,12R)); PC(P-18:1(9Z)/20:4(7E,9E,11Z,13E)-3OH(5S,6R,15S)); PC(P-18:1(9Z)/20:4(8Z,11Z,14Z,17Z)-2OH(5S,6R)); PC(P-18:1(9Z)/20:5(5Z,8Z,10E,14Z,17Z)-OH(12)); PC(P-18:1(9Z)/20:5(5Z,8Z,11Z,14Z,16E)-OH(18)); PC(P-18:1(9Z)/20:5(5Z,8Z,11Z,14Z,16E)-OH(18R)); PC(P-18:1(9Z)/20:5(6E,8Z,11Z,14Z,17Z)-OH(5)); PC(P-18:1(9Z)/20:5(7Z,9Z,11E,13E,17Z)-3OH(5,6,15)); PC(P-18:1(9Z)/22:5(4Z,7Z,10Z,13Z,19Z)-O(16,17)); PC(P-18:1(9Z)/22:6(4Z,7Z,10Z,12E,16Z,19Z)-OH(14)); PC(P-18:1(9Z)/22:6(4Z,7Z,10Z,13E,15E,19Z)-OH(17)); PC(P-18:1(9Z)/22:6(4Z,7Z,11E,13Z,15E,19Z)-2OH(10S,17)); PC(P-18:1(9Z)/22:6(4Z,8Z,10Z,13Z,16Z,19Z)-OH(7)); PC(P-18:1(9Z)/22:6(5Z,7Z,10Z,13Z,16Z,19Z)-OH(4)); PC(P-18:1(9Z)/22:6(5Z,8E,10Z,13Z,15E,19Z)-2OH(7S, 17S)); PC(P-18:1(9Z)/5-iso PGF2VI); PC(P-18:1(9Z)/6 keto-PGF1alpha); PC(P-18:1(9Z)/LTE4); PC(P-18:1(9Z)/P-16:0); PC(P-18:1(9Z)/P-18:0); PC(P-18:1(9Z)/P-18:1(11Z)); PC(P-18:1(9Z)/P-18:1(9Z)); PC(P-18:1(9Z)/PGD1); PC(P-18:1(9Z)/PGD2); PC(P-18:1(9Z)/PGE1); PC(P-18:1(9Z)/PGE2); PC(P-18:1(9Z)/PGF1alpha); PC(P-18:1(9Z)/PGF2alpha); PC(P-18:1(9Z)/PGJ2); PC(P-18:1(9Z)/TXB2); PC(PGD1/14:0); PC(PGD1/14:1(9Z)); PC(PGD1/16:0); PC(PGD1/16:1(9Z)); PC(PGD1/17:0); PC(PGD1/18:0); PC(PGD1/18:1(11Z)); PC(PGD1/18:1(9Z)); PC(PGD1/18:2(9Z,12Z)); PC(PGD1/18:3(6Z,9Z,12Z)); PC(PGD1/18:3(9Z,12Z,15Z)); PC(PGD1/18:4(6Z,9Z,12Z,15Z)); PC(PGD1/20:0); PC(PGD1/20:1(11Z)); PC(PGD1/20:2(11Z,14Z)); PC(PGD1/20:3(5Z,8Z,11Z)); PC(PGD1/20:3(8Z,11Z,14Z)); PC(PGD1/20:4(5Z,8Z,11Z,14Z)); PC(PGD1/20:4(8Z,11Z,14Z,17Z)); PC(PGD1/20:5(5Z,8Z,11Z,14Z,17Z)); PC(PGD1/22:0); PC(PGD1/22:1(13Z)); PC(PGD1/22:2(13Z,16Z)); PC(PGD1/22:3(10Z,13Z,16Z)); PC(PGD1/22:4(7Z,10Z,13Z,16Z)); PC(PGD1/22:5(4Z,7Z,10Z,13Z,16Z)); PC(PGD1/22:5(7Z,10Z,13Z,16Z,19Z)); PC(PGD1/22:6(4Z,7Z,10Z,13Z,16Z,19Z)); PC(PGD1/24:0); PC(PGD1/24:1(15Z)); PC(PGD1/2:0); PC(PGD1/DiMe(11,3)); PC(PGD1/DiMe(11,5)); PC(PGD1/DiMe(13,5)); PC(PGD1/DiMe(9,3)); PC(PGD1/DiMe(9,5)); PC(PGD1/P-16:0); PC(PGD1/P-18:0); PC(PGD1/P-18:1(11Z)); PC(PGD1/P-18:1(9Z)); PC(PGD2/14:0); PC(PGD2/14:1(9Z)); PC(PGD2/15:0); PC(PGD2/16:0); PC(PGD2/16:1(9Z)); PC(PGD2/17:0); PC(PGD2/18:0); PC(PGD2/18:1(11Z)); PC(PGD2/18:1(9Z)); PC(PGD2/18:2(9Z,12Z)); PC(PGD2/18:3(6Z,9Z,12Z)); PC(PGD2/18:3(9Z,12Z,15Z)); PC(PGD2/18:4(6Z,9Z,12Z,15Z)); PC(PGD2/20:0); PC(PGD2/20:1(11Z)); PC(PGD2/20:2(11Z,14Z)); PC(PGD2/20:3(5Z,8Z,11Z)); PC(PGD2/20:3(8Z,11Z,14Z)); PC(PGD2/20:4(5Z,8Z,11Z,14Z)); PC(PGD2/20:4(8Z,11Z,14Z,17Z)); PC(PGD2/20:5(5Z,8Z,11Z,14Z,17Z)); PC(PGD2/22:0); PC(PGD2/22:1(13Z)); PC(PGD2/22:2(13Z,16Z)); PC(PGD2/22:3(10Z,13Z,16Z)); PC(PGD2/22:4(7Z,10Z,13Z,16Z)); PC(PGD2/22:5(4Z,7Z,10Z,13Z,16Z)); PC(PGD2/22:5(7Z,10Z,13Z,16Z,19Z)); PC(PGD2/22:6(4Z,7Z,10Z,13Z,16Z,19Z)); PC(PGD2/24:0); PC(PGD2/24:1(15Z)); PC(PGD2/2:0); PC(PGD2/DiMe(11,3)); PC(PGD2/DiMe(11,5)); PC(PGD2/DiMe(13,5)); PC(PGD2/DiMe(9,3)); PC(PGD2/DiMe(9,5)); PC(PGD2/P-16:0); PC(PGD2/P-18:0); PC(PGD2/P-18:1(11Z)); PC(PGD2/P-18:1(9Z)); PC(PGE1/14:0); PC(PGE1/14:1(9Z)); PC(PGE1/15:0); PC(PGE1/16:0); PC(PGE1/16:1(9Z)); PC(PGE1/17:0); PC(PGE1/18:0); PC(PGE1/18:1(11Z)); PC(PGE1/18:1(9Z)); PC(PGE1/18:2(9Z,12Z)); PC(PGE1/18:3(6Z,9Z,12Z)); PC(PGE1/18:3(9Z,12Z,15Z)); PC(PGE1/18:4(6Z,9Z,12Z,15Z)); PC(PGE1/20:0); PC(PGE1/20:1(11Z)); PC(PGE1/20:2(11Z,14Z)); PC(PGE1/20:3(5Z,8Z,11Z)); PC(PGE1/20:3(8Z,11Z,14Z)); PC(PGE1/20:4(5Z,8Z,11Z,14Z)); PC(PGE1/20:4(8Z,11Z,14Z,17Z)); PC(PGE1/20:5(5Z,8Z,11Z,14Z,17Z)); PC(PGE1/22:0); PC(PGE1/22:1(13Z)); PC(PGE1/22:2(13Z,16Z)); PC(PGE1/22:3(10Z,13Z,16Z)); PC(PGE1/22:4(7Z,10Z,13Z,16Z)); PC(PGE1/22:5(4Z,7Z,10Z,13Z,16Z)); PC(PGE1/22:5(7Z,10Z,13Z,16Z,19Z)); PC(PGE1/22:6(4Z,7Z,10Z,13Z,16Z,19Z)); PC(PGE1/24:0); PC(PGE1/24:1(15Z)); PC(PGE1/2:0); PC(PGE1/DiMe(11,3)); PC(PGE1/DiMe(11,5)); PC(PGE1/DiMe(13,5)); PC(PGE1/DiMe(9,3)); PC(PGE1/DiMe(9,5)); PC(PGE1/P-16:0); PC(PGE1/P-18:0); PC(PGE1/P-18:1(11Z)); PC(PGE1/P-18:1(9Z)); PC(PGE2/14:0); PC(PGE2/14:1(9Z)); PC(PGE2/15:0); PC(PGE2/16:0); PC(PGE2/16:1(9Z)); PC(PGE2/17:0); PC(PGE2/18:0); PC(PGE2/18:1(11Z)); PC(PGE2/18:1(9Z)); PC(PGE2/18:2(9Z,12Z)); PC(PGE2/18:3(6Z,9Z,12Z)); PC(PGE2/18:3(9Z,12Z,15Z)); PC(PGE2/18:4(6Z,9Z,12Z,15Z)); PC(PGE2/20:0); PC(PGE2/20:1(11Z)); PC(PGE2/20:2(11Z,14Z)); PC(PGE2/20:3(5Z,8Z,11Z)); PC(PGE2/20:3(8Z,11Z,14Z)); PC(PGE2/20:4(5Z,8Z,11Z,14Z)); PC(PGE2/20:4(8Z,11Z,14Z,17Z)); PC(PGE2/20:5(5Z,8Z,11Z,14Z,17Z)); PC(PGE2/22:0); PC(PGE2/22:1(13Z)); PC(PGE2/22:2(13Z,16Z)); PC(PGE2/22:3(10Z,13Z,16Z)); PC(PGE2/22:4(7Z,10Z,13Z,16Z)); PC(PGE2/22:5(4Z,7Z,10Z,13Z,16Z)); PC(PGE2/22:5(7Z,10Z,13Z,16Z,19Z)); PC(PGE2/22:6(4Z,7Z,10Z,13Z,16Z,19Z)); PC(PGE2/24:0); PC(PGE2/24:1(15Z)); PC(PGE2/2:0); PC(PGE2/DiMe(11,3)); PC(PGE2/DiMe(11,5)); PC(PGE2/DiMe(13,5)); PC(PGE2/DiMe(9,3)); PC(PGE2/DiMe(9,5)); PC(PGE2/P-16:0); PC(PGE2/P-18:0); PC(PGE2/P-18:1(11Z)); PC(PGE2/P-18:1(9Z)); PC(PGF1alpha/14:0); PC(PGF1alpha/14:1(9Z)); PC(PGF1alpha/15:0); PC(PGF1alpha/16:0); PC(PGF1alpha/16:1(9Z)); PC(PGF1alpha/17:0); PC(PGF1alpha/18:0); PC(PGF1alpha/18:1(11Z)); PC(PGF1alpha/18:1(9Z)); PC(PGF1alpha/18:2(9Z,12Z)); PC(PGF1alpha/18:3(6Z,9Z,12Z)); PC(PGF1alpha/18:3(9Z,12Z,15Z)); PC(PGF1alpha/18:4(6Z,9Z,12Z,15Z)); PC(PGF1alpha/20:0); PC(PGF1alpha/20:1(11Z)); PC(PGF1alpha/20:2(11Z,14Z)); PC(PGF1alpha/20:3(5Z,8Z,11Z)); PC(PGF1alpha/20:3(8Z,11Z,14Z)); PC(PGF1alpha/20:4(5Z,8Z,11Z,14Z)); PC(PGF1alpha/20:4(8Z,11Z,14Z,17Z)); PC(PGF1alpha/20:5(5Z,8Z,11Z,14Z,17Z)); PC(PGF1alpha/22:0); PC(PGF1alpha/22:1(13Z)); PC(PGF1alpha/22:2(13Z,16Z)); PC(PGF1alpha/22:3(10Z,13Z,16Z)); PC(PGF1alpha/22:4(7Z,10Z,13Z,16Z)); PC(PGF1alpha/22:5(4Z,7Z,10Z,13Z,16Z)); PC(PGF1alpha/22:5(7Z,10Z,13Z,16Z,19Z)); PC(PGF1alpha/22:6(4Z,7Z,10Z,13Z,16Z,19Z)); PC(PGF1alpha/24:0); PC(PGF1alpha/24:1(15Z)); PC(PGF1alpha/2:0); PC(PGF1alpha/DiMe(11,3)); PC(PGF1alpha/DiMe(11,5)); PC(PGF1alpha/DiMe(13,5)); PC(PGF1alpha/DiMe(9,3)); PC(PGF1alpha/DiMe(9,5)); PC(PGF1alpha/P-16:0); PC(PGF1alpha/P-18:0); PC(PGF1alpha/P-18:1(11Z)); PC(PGF1alpha/P-18:1(9Z)); PC(PGF2alpha/14:0); PC(PGF2alpha/14:1(9Z)); PC(PGF2alpha/15:0); PC(PGF2alpha/16:0); PC(PGF2alpha/16:1(9Z)); PC(PGF2alpha/17:0); PC(PGF2alpha/18:0); PC(PGF2alpha/18:1(11Z)); PC(PGF2alpha/18:1(9Z)); PC(PGF2alpha/18:2(9Z,12Z)); PC(PGF2alpha/18:3(6Z,9Z,12Z)); PC(PGF2alpha/18:3(9Z,12Z,15Z)); PC(PGF2alpha/18:4(6Z,9Z,12Z,15Z)); PC(PGF2alpha/20:0); PC(PGF2alpha/20:1(11Z)); PC(PGF2alpha/20:2(11Z,14Z)); PC(PGF2alpha/20:3(5Z,8Z,11Z)); PC(PGF2alpha/20:3(8Z,11Z,14Z)); PC(PGF2alpha/20:4(5Z,8Z,11Z,14Z)); PC(PGF2alpha/20:4(8Z,11Z,14Z,17Z)); PC(PGF2alpha/20:5(5Z,8Z,11Z,14Z,17Z)); PC(PGF2alpha/22:0); PC(PGF2alpha/22:1(13Z)); PC(PGF2alpha/22:2(13Z,16Z)); PC(PGF2alpha/22:3(10Z,13Z,16Z)); PC(PGF2alpha/22:4(7Z,10Z,13Z,16Z)); PC(PGF2alpha/22:5(4Z,7Z,10Z,13Z,16Z)); PC(PGF2alpha/22:5(7Z,10Z,13Z,16Z,19Z)); PC(PGF2alpha/22:6(4Z,7Z,10Z,13Z,16Z,19Z)); PC(PGF2alpha/24:0); PC(PGF2alpha/24:1(15Z)); PC(PGF2alpha/2:0); PC(PGF2alpha/DiMe(11,3)); PC(PGF2alpha/DiMe(11,5)); PC(PGF2alpha/DiMe(13,5)); PC(PGF2alpha/DiMe(9,3)); PC(PGF2alpha/DiMe(9,5)); PC(PGF2alpha/P-16:0); PC(PGF2alpha/P-18:0); PC(PGF2alpha/P-18:1(11Z)); PC(PGF2alpha/P-18:1(9Z)); PC(PGJ2/14:0); PC(PGJ2/14:1(9Z)); PC(PGJ2/15:0); PC(PGJ2/16:0); PC(PGJ2/16:1(9Z)); PC(PGJ2/17:0); PC(PGJ2/18:0); PC(PGJ2/18:1(11Z)); PC(PGJ2/18:1(9Z)); PC(PGJ2/18:2(9Z,12Z)); PC(PGJ2/18:3(6Z,9Z,12Z)); PC(PGJ2/18:3(9Z,12Z,15Z)); PC(PGJ2/18:4(6Z,9Z,12Z,15Z)); PC(PGJ2/20:0); PC(PGJ2/20:1(11Z)); PC(PGJ2/20:2(11Z,14Z)); PC(PGJ2/20:3(5Z,8Z,11Z)); PC(PGJ2/20:3(8Z,11Z,14Z)); PC(PGJ2/20:4(5Z,8Z,11Z,14Z)); PC(PGJ2/20:4(8Z,11Z,14Z,17Z)); PC(PGJ2/20:5(5Z,8Z,11Z,14Z,17Z)); PC(PGJ2/22:0); PC(PGJ2/22:1(13Z)); PC(PGJ2/22:2(13Z,16Z)); PC(PGJ2/22:3(10Z,13Z,16Z)); PC(PGJ2/22:4(7Z,10Z,13Z,16Z)); PC(PGJ2/22:5(4Z,7Z,10Z,13Z,16Z)); PC(PGJ2/22:5(7Z,10Z,13Z,16Z,19Z)); PC(PGJ2/22:6(4Z,7Z,10Z,13Z,16Z,19Z)); PC(PGJ2/24:0); PC(PGJ2/24:1(15Z)); PC(PGJ2/2:0); PC(PGJ2/DiMe(11,3)); PC(PGJ2/DiMe(11,5)); PC(PGJ2/DiMe(13,5)); PC(PGJ2/DiMe(9,3)); PC(PGJ2/DiMe(9,5)); PC(PGJ2/P-16:0); PC(PGJ2/P-18:0); PC(PGJ2/P-18:1(11Z)); PC(PGJ2/P-18:1(9Z)); PC(TXB2/14:0); PC(TXB2/14:1(9Z)); PC(TXB2/15:0); PC(TXB2/16:0); PC(TXB2/16:1(9Z)); PC(TXB2/17:0); PC(TXB2/18:0); PC(TXB2/18:1(11Z)); PC(TXB2/18:1(9Z)); PC(TXB2/18:2(9Z,12Z)); PC(TXB2/18:3(6Z,9Z,12Z)); PC(TXB2/18:3(9Z,12Z,15Z))